AGORA2 Staphylococcus aureus HIF003 B2N C: Urea cycle
Organism: Staphylococcus aureus HIF003 B2N C
6 reactions and 7 genes.

reaction | equation | compartment | EC | gene rule | PMID
ACGS: N-acetylglutamate synthase | Acetyl-CoA + L-glutamate => N-acetyl-L-glutamate(2-) + Coenzyme A + proton | cytosol | 2.3.1.1 | 1156998.3.2237_19_1.peg or 1156998.3.2237_19_1.peg | -
ACODAr: Acetylornithine deacetylase, reversible | N(2)-acetyl-L-ornithine + Water <=> Acetate + Ornithine | cytosol | 3.5.1.14, 3.5.1.16 | 1156998.3.2239_8.peg or 1156998.3.368.peg | -
OCBT: ornithine carbamoyltransferase | Carbamoyl phosphate + Ornithine <=> L-citrulline + proton + hydrogenphosphate | cytosol | 2.1.3.3 | 1156998.3.2023_21.peg or 1156998.3.577_21.peg | -
AGPR: N-acetyl-g-glutamyl-phosphate reductase | 2-acetamido-5-oxopentanoate + Nicotinamide adenine dinucleotide phosphate + hydrogenphosphate <=> N-acetyl-L-gamma-glutamyl phosphate(3-) + proton + Nicotinamide adenine dinucleotide phosphate - reduced | cytosol | 1.2.1.38 | 1156998.3.2236.peg | -
ARGN: Arginase | L-arginine + Water => Ornithine + Urea | cytosol | 3.5.3.1 | SW1_RS11805 | -
SPMS: Spermidine Synthase | S-Adenosylmethioninamine + Putrescine => 5-Methylthioadenosine + proton + Spermidine | cytosol | 2.5.1.16 | - | -